Carotenoid biosynthesis in Neisseria gonorrhoeae TCDC-NG08107
Subsystem of 940296.3 (emmamglass/PATHGENN), a genome-scale metabolic model of Neisseria gonorrhoeae TCDC-NG08107. It holds 5 reactions and 3 genes.
The model file names no subsystems; reactions are grouped by the subsystem or pathway that their identifiers have in BiGG, VMH, KEGG or MetaCyc, so a group may be only a fragment of its pathway.
Identifiers like azo:azo1883 are KEGG genes, often of other species, which seem to stand in for this genome's matching genes.

reaction | equation | compartment | EC | gene rule | PMID
Prephytoene-Diphosphate Synthase | 2 Geranylgeranyl diphosphate => PPi + H+ + Prephytoene diphosphate | cytosol | 2.5.1.32, 2.5.1.99 | azo:azo1883 or ngo:NGO0830 | -
Prephytoene-Diphosphate Synthase | Prephytoene diphosphate <=> 15-cis-Phytoene + PPi + H+ | cytosol | 2.5.1.32 | azo:azo1883 or ngo:NGO0830 | -
15-cis-phytoene:plastoquinone oxidoreductase | 15-cis-Phytoene + Plastoquinone <=> (15Z,9'Z)-di-cis-phytofluene + Plastoquinol | cytosol | 1.3.5.5 | sva:SVA_2656 | -
15,9'-dicis-phytofluene:plastoquinone oxidoreductase | Plastoquinone + (15Z,9'Z)-di-cis-phytofluene <=> Plastoquinol + (6E,10Z,12E,14E,16Z,18E,20E,22Z,26E)-2,6,10,14,19,23,27,31-octamethyldotriaconta-2,6,10,12,14,16,18,20,22,26,30-undecaene | cytosol | 1.3.5.5 | sva:SVA_2656 | -
PSase | Prephytoene diphosphate <=> Phytoene + PPi + H+ | cytosol | 2.5.1.32 | azo:azo1883 or ngo:NGO0830 | -

Genes: azo:azo1883, ngo:NGO0830, sva:SVA_2656